Biosynthesis of unsaturated fatty acids in Gardnerella vaginalis
Subsystem of 2702.328 (emmamglass/bacterialvaginosis_interactions), a genome-scale metabolic model of Gardnerella vaginalis. It holds 11 reactions and 2 genes.
The model file names no subsystems; reactions are grouped by the subsystem or pathway that their identifiers have in BiGG, VMH, KEGG or MetaCyc, so a group may be only a fragment of its pathway.
Identifiers like sper:EW093_07135 are KEGG genes, often of other species, which seem to stand in for this genome's matching genes.

- (5Z,8Z,11Z,14Z,17Z)-Icosapentaenoyl-CoA + H2O => Eicosapentaenoic acid + CoA + H+ in the cytosol. rxn11714 (EC 3.1.2.2), encoded by sper:EW093_07135.
- 8,11,14-Icosatrienoyl-CoA + H2O => 8,11,14-Icosatrienoate + CoA + H+ in the cytosol. rxn11717 (EC 3.1.2.2), encoded by sper:EW093_07135.
- Icosanoyl-CoA + H2O => Arachidic acid + CoA + H+ in the cytosol. Arachidoyl-Coa Hydrolase (EC 3.1.2.2), encoded by sper:EW093_07135.
- Oleoyl-CoA + H2O => Oleate + CoA + H+ in the cytosol. Oleoyl-CoA hydrolase (EC 3.1.2.-, 3.1.2.2), encoded by sper:EW093_07135.
- alpha-Linolenoyl-CoA + H2O => Linolenate + CoA + H+ in the cytosol. rxn11713 (EC 3.1.2.2), encoded by sper:EW093_07135.
- strcoa + H2O => ocdca + CoA + H+ in the cytosol. Stearoyl-CoA hydrolase (EC 3.1.2.2), encoded by sper:EW093_07135.
- (4Z,7Z,10Z,13Z,16Z,19Z)-Docosahexaenoyl-CoA + H2O => Docosahexaenoic acid + CoA + H+ in the cytosol. rxn11715 (EC 3.1.2.2), encoded by sper:EW093_07135.
- Linoleoyl-CoA + H2O => Linoleate + CoA + H+ in the cytosol. LINOLEOYL-RXN (EC 3.1.2.-, 3.1.2.2), encoded by sper:EW093_07135.
- gamma-Linolenoyl-CoA + H2O => Gamolenic acid + CoA + H+ in the cytosol. rxn11716 (EC 3.1.2.2), encoded by sper:EW093_07135.
- Arachidonyl-CoA + H2O => Arachidonate + CoA + H+ in the cytosol. R08183 (EC 3.1.2.2), encoded by sper:EW093_07135.
- 3-Oxostearoyl-CoA + NADPH + H+ <=> 3-Hydroxystearoyl-CoA + NADP in the cytosol. rxn07573 (EC 1.1.1.-), encoded by gvh:HMPREF9231_0565.

Genes: sper:EW093_07135, gvh:HMPREF9231_0565